RNA polymerase - Labrenzia sp. CP4
KEGG pathway lap03020
Organism: Labrenzia sp. CP4 (Prokaryotes > Bacteria > Alphaproteobacteria > Labrenzia)
Derived from the reference map by orthology, which does not show that the pathway is active here.
Only part of this genome's gene assignments is listed here.
Class: Genetic Information Processing > Transcription

## Genes
ACP90_12780: DNA-directed RNA polymerase subunit alpha [K03040; EC 2.7.7.6]
ACP90_12620: DNA-directed RNA polymerase subunit beta [K03043; EC 2.7.7.6]
ACP90_12625: DNA-directed RNA polymerase subunit beta' [K03046; EC 2.7.7.6]
ACP90_18100: DNA-directed RNA polymerase subunit omega [K03060; EC 2.7.7.6]
